AGORA2 Streptococcus agalactiae GB00614: Fatty acid oxidation
Organism: Streptococcus agalactiae GB00614
11 reactions and 11 genes.

1. acetyl-CoA C-acyltransferase (butanoyl-CoA) (r), EC 2.3.1.16
   Acetyl-CoA + Butanoyl-CoA <-> 3-Oxohexanoyl-CoA + Coenzyme A  (cytosol)
   Genes: SAG0333_RS120415 or (SAG0333_RS120415 or WP_000796105.1)

2. acetyl-CoA C-acyltransferase (hexanoyl-CoA) (r), EC 2.3.1.16
   Acetyl-CoA + Hexanoyl-CoA (n-C6:0CoA) <-> 3-Oxooctanoyl-CoA + Coenzyme A  (cytosol)
   Genes: SAG0333_RS120415

3. acetyl-CoA C-acyltransferase (octanoyl-CoA) (r), EC 2.3.1.16
   Acetyl-CoA + Octanoyl-CoA (n-C8:0CoA) <-> 3-Oxodecanoyl-CoA + Coenzyme A  (cytosol)
   Genes: SAG0333_RS120415

4. acetyl-CoA C-acyltransferase (decanoyl-CoA) (r), EC 2.3.1.16
   Acetyl-CoA + Decanoyl-CoA (n-C10:0CoA) <-> 3-Oxododecanoyl-CoA + Coenzyme A  (cytosol)
   Genes: SAG0333_RS120415

5. acetyl-CoA C-acyltransferase (dodecanoyl-CoA) (r), EC 2.3.1.16
   Acetyl-CoA + Dodecanoyl-CoA (n-C12:0CoA) <-> 3-Oxotetradecanoyl-CoA + Coenzyme A  (cytosol)
   Genes: SAG0333_RS120415

6. acetyl-CoA C-acyltransferase (tetradecanoyl-CoA) (r), EC 2.3.1.16
   Acetyl-CoA + Tetradecanoyl-CoA (n-C14:0CoA) <-> 3-oxopalmitoyl-CoA(4-) + Coenzyme A  (cytosol)
   Genes: SAG0333_RS120415

7. Acetyl Coenzyme A Acp Transacylase, EC 2.3.1.38
   acyl carrier protein + Acetyl-CoA <-> Acetyl-ACP + Coenzyme A  (cytosol)
   Genes: (SAG0333_RS116390 or SAG0333_RS118495) and SAG0333_RS118520

8. (3S)-3-Hydroxyacyl-CoA:NAD+ oxidoreductase
   (S)-3-Hydroxyacyl-CoA + Nicotinamide adenine dinucleotide <-> 3-Oxoacyl-CoA + proton + Nicotinamide adenine dinucleotide - reduced  (cytosol)
   Genes: SAG0333_RS112560

9. (S)-3-Hydroxybutanoyl-CoA:NADP+ oxidoreductase
   3-Hydroxybutanoyl-CoA + Nicotinamide adenine dinucleotide phosphate <-> Acetoacetyl-CoA + 2 proton + Nicotinamide adenine dinucleotide phosphate - reduced  (cytosol)
   Genes: WP_000153115.1 or SAG0333_RS112560

10. Malonyl Coenzyme A-Acp Transacylase, EC 2.3.1.85
   acyl carrier protein + Malonyl-CoA <-> Coenzyme A + Malonyl-[acyl-carrier protein]  (cytosol)
   Genes: fabD or SAG0333_RS118505

11. Palmitoyl-CoA:retinol O-acyltransferase
   O2 + Palmitoyl-CoA (n-C16:0CoA) + All-trans-Retinol -> Retinyl Palmitate + Coenzyme A + Water  (cytosol)
   Genes: WP_032455382.1 or SAG0333_RS111970